Nitrogen cycle - Vreelandella piezotolerans
KEGG pathway hpiz01310
Organism: Vreelandella piezotolerans (Prokaryotes > Bacteria > other Gammaproteobacteria > Vreelandella)
Derived from the reference map by orthology, which does not show that the pathway is active here.
Class: Pathway map

This map is essentially the same as map00910 Nitrogen metabolism, but an emphasis here is how chemical compounds are transformed as a biogeochemical cycle and how different microorganisms are involved in specific transformation processes represented by KEGG module M numbers. They include: nitrogen fixation of converting atmospheric nitrogen to ammonia by diazotrophs, such as Rhizobium and Klebsiella, nitrification or oxidation of ammonia to nitrite and nitrate by denitrifying bacteria, such as Nitrosospira, denitrification or reduction of nitrate ultimately to molecular nitrogen by denitrifying bacteria, such as Pseudomonas, dissimilatory nitrate reduction from nitrate to ammonia by many bacteria including Enterobacteria, and annamox or anaerobic ammonium oxidation for conversion of nitrite and ammonium ion directly to molecular nitrogen by certain Planctomycetota. In the nitrogen cycle, eukaryotes are involved only in the energy-consuming assimilatory nitrate reduction. More details of organism groups responsible for each transformation step can be viewed from Taxonomy mapping.

Assimilatory nitrate reduction, nitrate => ammonia (module M00531, partly present):
1) Nitrate => Nitrite. Nitrite + Acceptor + H2O <=> Nitrate + Reduced acceptor (R00798, EC 1.7.99.-). Catalysed by assimilatory nitrate reductase catalytic subunit: GYM47_04210.
2) Nitrite => Ammonia. Ammonia + 3 NAD+ + 2 H2O <=> Nitrite + 3 NADH + 3 H+ (R00787, EC 1.7.1.15, 1.7.1.4). Catalysed by nitrite reductase (NADH) large subunit: nirB (GYM47_04200); nitrite reductase (NADH) small subunit: nirD (GYM47_04195); nitrite reductase [NAD(P)H] large subunit: GYM47_04205. Alternatively: Ammonia + 3 NADP+ + 2 H2O <=> Nitrite + 3 NADPH + 3 H+ (R00789, EC 1.7.1.4). Catalysed by nitrite reductase [NAD(P)H] large subunit: GYM47_04205.
